One subsystem of AGORA2 Escherichia coli BCE034 MS 14, a genome-scale metabolic model of Escherichia coli BCE034 MS 14, version 2.01: 3 reactions and 8 genes.

- 2 proton + 2 superoxide => Hydrogen peroxide + O2 in the cytosol. Superoxide Dismutase (EC 1.15.1.1), encoded by ECBCE034MS14_RS02755 or (ECBCE034MS14_RS14530 or WP_000007283.1) or ECBCE034MS14_RS14575 or WP_001296937.1. KEGG R00275; MetaNetX MNXR104498.
- Hydrogen peroxide + Reduced thioredoxin => 2 Water + Oxidized thioredoxin in the cytosol. hydrogen peroxide reductase (thioredoxin) (EC 1.11.1.7), encoded by ECBCE034MS14_RS03385. MetaNetX MNXR84323.
- 2 Hydrogen peroxide => 2 Water + O2 in the cytosol. Hydrogen-Peroxide:Hydrogen-Peroxide Oxidoreductase Ec:1.11.1.6, encoded by (ECBCE034MS14_RS14160 or ECBCE034MS14_RS02565) or (ECBCE034MS14_RS02565 or ECBCE034MS14_RS14160). MetaNetX MNXR1045.

Genes: ECBCE034MS14_RS02755, ECBCE034MS14_RS14530, WP_000007283.1, ECBCE034MS14_RS14575, WP_001296937.1, ECBCE034MS14_RS03385, ECBCE034MS14_RS14160, ECBCE034MS14_RS02565

Subsystem: ROS detoxification